ABC transporters - Streptomyces sp. Go-475
KEGG pathway stpg02010
Organism: Streptomyces sp. Go-475 (Prokaryotes > Bacteria > Actinomycetota > Streptomyces)
The steps and any description are KEGG's general ones. This genome's genes are matched to them by orthology.
Only part of this genome's gene assignments is listed here.
Class: Environmental Information Processing > Membrane transport

Interactions and regulation (reference wiring, genes placed by orthology)
- Key: -> activation, -| inhibition, => induced expression, =| repressed expression, --- binding, -+- dissociation, ..> indirect effect, -/- lost interaction, ... state change.
- Orthophosphate is linked to pstC (relation type not given)
- Teichoic acid is linked to tagG1/tagG2 (relation type not given)
- Alkanesulfonate is linked to ssuB1/cmpD/ssuB2 (relation type not given)
- Oleandomycin is linked to drrB3 (relation type not given)
- Spermidine/Putrescine is linked to the complex of potA6 + potB + ydcV4 + potF1/potF2 (relation type not given)
- L-Glutamate is linked to glnQ3/glnQ4 (relation type not given)
- Maltose/Maltodextrin is linked to sugC1/sugC2 (relation type not given)
- Betaine/Choline/L-Proline is linked to the complex of opuAB1/opuAB2 + opuAB1/opuAC (relation type not given)
- Galactose oligosaccharide/Cyclomaltodextrin/Maltodextrin is linked to the complex of sugC1/sugC2 + ycjO2 (relation type not given)
- L-Valine/L-Leucine/L-Isoleucine is linked to livH2 (relation type not given)
- Melibiose/Raffinose/Isomaltotriose is linked to sugC1/sugC2 (relation type not given)
- Mannitol/D-Sorbitol is linked to the complex of sugC1/sugC2 + sugB3 (relation type not given)
- D-Methionine is linked to the complex of metN + metP (relation type not given)
- Urea is linked to amiC (relation type not given)
- Sucrose/Maltose/alpha,alpha-Trehalose is linked to the complex of msmE2 + sugC1/sugC2 (relation type not given)
- Aldotetraouronic acid is linked to the complex of ycjP4 + yteP3 + lipO3 (relation type not given)
- Oligopeptide is linked to the complex of oppF2 + oppD3 + oppA3 (relation type not given)
- N-Acetyl-D-glucosamine is linked to lacF10 (relation type not given)
- Cellobiose is linked to the complex of sugC1/sugC2 + lacG1 + lacF7 (relation type not given)
- alpha-1,5-L-Arabinobiose/alpha-1,5-L-Arabinotriose/alpha-1,5-L-Arabinotetraose is linked to sugC1/sugC2 (relation type not given)
- Chitobiose is linked to sugC1/sugC2 (relation type not given)
- Coelichelin/Fe-enterobactin is linked to yusV3 (relation type not given)
- D-Glucose/D-Mannose is linked to sugC1/sugC2 (relation type not given)
- Adenosine/Inosine/Uridine is linked to the complex of tmpC1/tmpC2 + mglA1 (relation type not given)
- Zinc cation is linked to the complex of znuC1 + znuB1 (relation type not given)
- D-Xylose is linked to xylF4 (relation type not given)
- AI-2/D-Ribose/D-Xylose is linked to rbsC4 (relation type not given)
- Cobalt ion is linked to ecfA2/ecfA3 (relation type not given)
- Nickel is linked to ecfA2/ecfA3 (relation type not given)
- Biotin is linked to bioY2 (relation type not given)
- D-Fructose is linked to rbsC3 (relation type not given)
- D-Rhamnose is linked to the complex of lsrD + lsrB (relation type not given)
- Biotin is linked to bioY2 (relation type not given)

Genes
- livH2 (C1703_09255): branched-chain amino acid transport system permease protein [K01997]
- opuAB1 (C1703_06750): glycine betaine/proline transport system permease protein [K02001, K02002]
- opuAB2 (C1703_24180): glycine betaine/proline transport system permease protein [K02001]
- opuAC (C1703_24185): glycine betaine/proline transport system substrate-binding protein [K02002]
- ecfA2 (C1703_16040): cobalt/nickel transport system ATP-binding protein [K02006]
- ecfA3 (C1703_36570): cobalt/nickel transport system ATP-binding protein [K02006]
- pstC (C1703_18135): phosphate transport system permease protein [K02037]
- metN (C1703_06445): D-methionine transport system ATP-binding protein [K02071]
- metP (C1703_06440): D-methionine transport system permease protein [K02072]
- bioY2 (C1703_12940): biotin transport system substrate-specific component [K03523]
- tmpC1 (C1703_24470): basic membrane protein A and related proteins [K07335]
- tmpC2 (C1703_24475): basic membrane protein A and related proteins [K07335]
- tagG1 (C1703_15080): teichoic acid transport system permease protein [K09692]
- tagG2 (C1703_34380): teichoic acid transport system permease protein [K09692]
- ftsE (C1703_14960): cell division transport system ATP-binding protein [K09812]
- znuB1 (C1703_12180): zinc transport system permease protein [K09816]
- znuC1 (C1703_12175): zinc transport system ATP-binding protein [K09817; EC 7.2.2.20]
- glnQ3 (C1703_29190): glutamate transport system ATP-binding protein [K10008; EC 7.4.2.1]
- glnQ4 (C1703_32670): glutamate transport system ATP-binding protein [K10008; EC 7.4.2.1]
- sugC1 (C1703_07240): multiple sugar transport system ATP-binding protein [K10112; EC 7.5.2.-]
- sugC2 (C1703_17605): multiple sugar transport system ATP-binding protein [K10112; EC 7.5.2.-]
- lacF10 (C1703_30250): N-acetylglucosamine transport system permease protein [K10201]
- sugB3 (C1703_08410): polyol transport system permease protein [K10229]
- msmE2 (C1703_08745): alpha-glucoside transport system substrate-binding protein [K10232]
- lacF7 (C1703_14025): cellobiose transport system permease protein [K10241]
- lacG1 (C1703_14030): cellobiose transport system permease protein [K10242]
- rbsC4 (C1703_33350): ribose transport system permease protein [K10440]
- xylF4 (C1703_30265): D-xylose transport system substrate-binding protein [K10543]
- xylH1 (C1703_11520): putative multiple sugar transport system permease protein [K10547]
- xylG1 (C1703_11515): putative multiple sugar transport system ATP-binding protein [K10548; EC 7.5.2.-]
- rbsC3 (C1703_20850): fructose transport system permease protein [K10553]
- lsrB (C1703_36825): rhamnose transport system substrate-binding protein [K10559]
- lsrD (C1703_36820): rhamnose transport system permease protein [K10561]
- oppF2 (C1703_25735): oligopeptide transport system ATP-binding protein [K10823]
- potF1 (C1703_28605): spermidine/putrescine transport system substrate-binding protein [K11069]
- potF2 (C1703_38245): spermidine/putrescine transport system substrate-binding protein [K11069]
- ydcV4 (C1703_28620): spermidine/putrescine transport system permease protein [K11070]
- potB (C1703_28615): spermidine/putrescine transport system permease protein [K11071]
- potA6 (C1703_28610): spermidine/putrescine transport system ATP-binding protein [K11072; EC 7.6.2.11]
- amiC (C1703_01310): urea transport system substrate-binding protein [K11959]
- ssuB1 (C1703_04255): sulfonate transport system ATP-binding protein [K15555; EC 7.6.2.14]
- cmpD (C1703_29465): sulfonate transport system ATP-binding protein [K15555; EC 7.6.2.14]
- ssuB2 (C1703_31005): sulfonate transport system ATP-binding protein [K15555; EC 7.6.2.14]
- oppA3 (C1703_25715): oligopeptide transport system substrate-binding protein [K15580]
- oppD3 (C1703_25730): oligopeptide transport system ATP-binding protein [K15583]
- ycjO2 (C1703_10495): arabinogalactan oligomer / maltooligosaccharide transport system permease protein [K15771]
- cydD (C1703_19275): ATP-binding cassette, subfamily C, bacterial CydCD [K16014]
- lipO3 (C1703_28680): putative aldouronate transport system substrate-binding protein [K17318]
- yteP3 (C1703_30205): putative aldouronate transport system permease protein [K17319]
- ycjP4 (C1703_30210): putative aldouronate transport system permease protein [K17320]
- drrB3 (C1703_10610): Daunorubicin/doxorubicin resistance ABC transporter permease protein DrrB [K18233]
- yusV3 (C1703_07675): iron-siderophore transport system ATP-binding protein [K23188; EC 7.2.2.17, 7.2.2.-]
- mglA1 (C1703_24480): general nucleoside transport system ATP-binding protein [K23537]
